Clostridium difficile CD196 (cgj-tang/MAMBO_MCMC_run): Purine and Pyrimidine Biosynthesis
Organism: Clostridioides difficile CD196
22 reactions and 26 genes.
The model file names no subsystems; reactions are grouped by the subsystem or pathway that their identifiers have in BiGG, VMH, KEGG or MetaCyc, so a group may be only a fragment of its pathway.

1. adenylosuccinate synthase (ADSS), EC 6.3.4.4
   L-aspartate(1-) + GTP + IMP => N6-(1,2-Dicarboxyethyl)-AMP + GDP + 2 H+ + phosphate  (cytosol)
   Genes: 645462.11.peg.3692 [g90]

2. adenylsuccinate lyase (ADSL1r), EC 4.3.2.2
   N6-(1,2-Dicarboxyethyl)-AMP <=> AMP + Fumarate  (cytosol)
   Genes: 645462.11.peg.1256 [g89]

3. adenylosuccinate lyase (ADSL2r), EC 4.3.2.2
   (S)-2-[5-Amino-1-(5-phospho-D-ribosyl)imidazole-4-carboxamido]succinate <=> 5-Amino-1-(5-Phospho-D-ribosyl)imidazole-4-carboxamide + Fumarate  (cytosol)
   Genes: 645462.11.peg.1256 [g89]

4. phosphoribosylaminoimidazolecarboxamide formyltransferase (AICART), EC 2.1.2.3
   10-Formyltetrahydrofolate + 5-Amino-1-(5-Phospho-D-ribosyl)imidazole-4-carboxamide <=> 5-Formamido-1-(5-phospho-D-ribosyl)imidazole-4-carboxamide + 5,6,7,8-Tetrahydrofolate  (cytosol)
   Genes: 645462.11.peg.238 [g101] or 645462.11.peg.834 [g102]

5. IMP cyclohydrolase (IMPC), EC 3.5.4.10
   H2O + IMP <=> 5-Formamido-1-(5-phospho-D-ribosyl)imidazole-4-carboxamide  (cytosol)
   Genes: 645462.11.peg.238 [g101]

6. Fumarate dependent DHORD (DHORDfum), EC 1.3.98.1
   (S)-dihydroorotate + Fumarate => Orotate + Succinate  (cytosol)

7. aspartate carbamoyltransferase (ASPCT), EC 2.1.3.2
   L-aspartate(1-) + Carbamoyl phosphate => N-Carbamoyl-L-aspartate + H+ + phosphate  (cytosol)
   Genes: 645462.11.peg.201 [g168]

8. dihydroorotase (DHORTS), EC 3.5.2.3
   (S)-dihydroorotate + H2O <=> N-Carbamoyl-L-aspartate + H+  (cytosol)
   Genes: 645462.11.peg.1463 [g306]

9. CTP synthase (glutamine) (CTPS2), EC 6.3.4.2
   ATP + L-glutamine + H2O + UTP => ADP + CTP + L-glutamate(1-) + 2 H+ + phosphate  (cytosol)

10. dihydoorotic acid dehydrogenase (quinone8) (DHORD2), EC 1.3.5.2
   (S)-dihydroorotate + Ubiquinone-8 => Orotate + Ubiquinol-8  (cytosol)
   Genes: 645462.11.peg.2060 [g302] or 645462.11.peg.3181 [g303] or (645462.11.peg.202 [g304] and 645462.11.peg.203 [g305])

11. dihydroorotic acid (menaquinone-8) (DHORD5), EC 1.3.5.2
   (S)-dihydroorotate + Menaquinone 8 => Menaquinol 8 + Orotate  (cytosol)
   Genes: (645462.11.peg.202 [g304] and 645462.11.peg.203 [g305]) or 645462.11.peg.2060 [g302]

12. (S)-Dihydroorotateoxygen oxidoreductase (DHORDi), EC 1.3.3.1
   (S)-dihydroorotate + O2 => Hydrogen peroxide + Orotate  (cytosol)
   Genes: 645462.11.peg.2060 [g302] or 645462.11.peg.3181 [g303] or (645462.11.peg.202 [g304] and 645462.11.peg.203 [g305])

13. GAR transformylase-T (GART), EC 2.1.2.-
   ATP + Formate + N1-(5-Phospho-D-ribosyl)glycinamide => ADP + N2-Formyl-N1-(5-phospho-D-ribosyl)glycinamide + H+ + phosphate  (cytosol)

14. phosphoribosylformylglycinamidine synthase (PRFGS), EC 1.1.1.21
   ATP + N2-Formyl-N1-(5-phospho-D-ribosyl)glycinamide + L-glutamine + H2O => ADP + 2-(Formamido)-N1-(5-phospho-D-ribosyl)acetamidine + L-glutamate(1-) + H+ + phosphate  (cytosol)
   Genes: 645462.11.peg.240 [g646]

15. phosphoribosylaminoimidazole synthase (PRAIS), EC 6.3.3.1
   ATP + 2-(Formamido)-N1-(5-phospho-D-ribosyl)acetamidine => ADP + 5-amino-1-(5-phospho-D-ribosyl)imidazole + 2 H+ + phosphate  (cytosol)
   Genes: 645462.11.peg.236 [g642]

16. glutamine phosphoribosyldiphosphate amidotransferase (GLUPRT), EC 2.4.2.14
   L-glutamine + H2O + 5-Phospho-alpha-D-ribose 1-diphosphate => L-glutamate(1-) + Diphosphate + 5-Phospho-beta-D-ribosylamine  (cytosol)
   Genes: 645462.11.peg.235 [g434]

17. IMP dehydrogenase (IMPD), EC 1.1.1.205
   H2O + IMP + NAD+ => H+ + NADH + Xanthosine 5'-phosphate  (cytosol)
   Genes: 645462.11.peg.2314 [g496]

18. GMP synthase (GMPS2), EC 6.3.5.2
   ATP + L-glutamine + H2O + Xanthosine 5'-phosphate => AMP + L-glutamate(1-) + GMP + 2 H+ + Diphosphate  (cytosol)
   Genes: 645462.11.peg.215 [g447]

19. guanylate kinase (GMPdATP) (GK2), EC 2.7.4.8
   dATP + GMP <=> dADP + GDP  (cytosol)
   Genes: 645462.11.peg.2583 [g290]

20. orotidine-5'-phosphate decarboxylase (OMPDC), EC 4.1.1.23
   H+ + Orotidine 5'-phosphate => CO2 + UMP  (cytosol)
   Genes: 645462.11.peg.3600 [g581]

21. phosphoribosylaminoimidazolesuccinocarboxamide synthase (PRASCSi), EC 6.3.2.6
   5-amino-1-(5-phospho-D-ribosyl)imidazole-4-carboxylate + L-aspartate(1-) + ATP => (S)-2-[5-Amino-1-(5-phospho-D-ribosyl)imidazole-4-carboxamido]succinate + ADP + H+ + phosphate  (cytosol)
   Genes: 645462.11.peg.234 [g644] or 645462.11.peg.468 [g645]

22. yUMP synthetase (YUMPS), EC 4.2.1.70
   alpha-D-Ribose 5-phosphate + uracil <=> H2O + Pseudouridine 5-phosphate  (cytosol)
   Genes: ((645462.11.peg.116 [g768] or 645462.11.peg.1812 [g769]) and 645462.11.peg.1236 [g770]) or ((645462.11.peg.408 [g771] or 645462.11.peg.406 [g772]) and 645462.11.peg.2591 [g773] and 645462.11.peg.2032 [g774])

Genes: 645462.11.peg.1256, 645462.11.peg.3692, 645462.11.peg.238, 645462.11.peg.834, 645462.11.peg.201, 645462.11.peg.2060, 645462.11.peg.3181, 645462.11.peg.202, 645462.11.peg.203, 645462.11.peg.1463, 645462.11.peg.2583, 645462.11.peg.235, 645462.11.peg.215, 645462.11.peg.2314, 645462.11.peg.3600, 645462.11.peg.236, 645462.11.peg.234, 645462.11.peg.468, 645462.11.peg.240, 645462.11.peg.116, 645462.11.peg.1812, 645462.11.peg.1236, 645462.11.peg.408, 645462.11.peg.406, 645462.11.peg.2591, 645462.11.peg.2032